# Starch and sucrose metabolism - Cycloclasticus sp. PY97N
KEGG pathway cyy00500
Organism: Cycloclasticus sp. PY97N (Prokaryotes > Bacteria > other Gammaproteobacteria > Cycloclasticus)
Projected from a reference pathway through KEGG orthologs, so not all of it need apply to this organism.
Only part of this genome's gene assignments is listed here.
Class: Metabolism > Carbohydrate metabolism

Reactions:
* D-Glucose 1-phosphate => UDP-glucose. UTP + D-Glucose 1-phosphate <=> Diphosphate + UDP-glucose (R00289, EC 2.7.7.9). Catalysed by UTP--glucose-1-phosphate uridylyltransferase: galU (CPC19_02950).
* D-Glucose 1-phosphate <=> D-Glucose 6-phosphate (R08639, EC 5.4.2.2). Catalysed by phosphomannomutase / phosphoglucomutase: CPC19_03270.
* D-Glucose 6-phosphate <=> D-Fructose 6-phosphate (R00771, EC 5.3.1.9). Catalysed by glucose-6-phosphate isomerase: CPC19_02955.
